One subsystem of Path2Models BMID000000140271, a genome-scale metabolic model of Ferrimonas balearica (strain DSM 9799 / CCM 4581 / PAT): 5 reactions and 16 genes.
The model assigns no subsystems; reactions are grouped by the KEGG pathway of their KEGG reaction, so a group may be only a fragment of its pathway. Arrows are two-way because the pipeline did not curate directions.

- D-xylulose 5-phosphate(2-) <-> D-ribulose 5-phosphate(2-) in the intracellular. D-Ribulose-5-phosphate 3-epimerase (EC 5.1.3.1), encoded by rpe or MetaCyc_GHY2_347_MONOMER.
- H(+) + diphosphate(3-) + UDP-D-glucose(2-) <-> H(+) + UTP (3-) + alpha-D-glucose 1-phosphate(2-) in the intracellular. UTP:alpha-D-glucose-1-phosphate uridylyltransferase (EC 2.7.7.9), encoded by galU or galU or MetaCyc_GHY2_460_MONOMER or MetaCyc_GHY2_1131_MONOMER or MetaCyc_GHY2_1163_MONOMER.
- H2O + UDP-D-glucose(2-) + 2 NAD(+) <-> 3 H(+) + 2 NADH(2-) + UDP-alpha-D-glucuronate(3-) in the intracellular. UDP-glucose:NAD+ 6-oxidoreductase (EC 1.1.1.22), encoded by FBAL_RS00770 or FBAL_RS02315 or FBAL_RS05590 or MetaCyc_GHY2_152_MONOMER or MetaCyc_GHY2_462_MONOMER or MetaCyc_GHY2_1132_MONOMER.
- H2O + 2-dehydro-3-deoxy-D-gluconate <-> D-altronate in the intracellular. D-altronate hydro-lyase (2-dehydro-3-deoxy-D-gluconate-forming) (EC 4.2.1.7), encoded by FBAL_RS03175 or FBAL_RS03180 or MetaCyc_GHY2_642_MONOMER.
- H2O + NADP(+) + 2,5-dioxopentanoate <-> 2 H(+) + 2-oxoglutarate + NADPH in the intracellular. 2,5-dioxopentanoate:NADP+ 5-oxidoreductase (EC 1.2.1.-, 1.2.1.26, 1.2.1.3), encoded by exaC.

Subsystem: Pentose and glucuronate interconversions